Terpenoid backbone biosynthesis in Escherichia coli 2850400
Subsystem of AGORA2 Escherichia coli 2850400, a genome-scale metabolic model of Escherichia coli 2850400, version 2.01. It holds 20 reactions and 16 genes.

- Glyceraldehyde 3-phosphate + proton + Pyruvate → Carbon dioxide + 1-deoxy-D-xylulose 5-phosphate in the cytosol. 1-deoxy-D-xylulose 5-phosphate synthase (EC 4.1.3.37), encoded by 1116018.3.424.peg.
- 1-deoxy-D-xylulose 5-phosphate + proton + Nicotinamide adenine dinucleotide phosphate - reduced ⇌ 2-C-methyl-D-erythritol 4-phosphate + Nicotinamide adenine dinucleotide phosphate in the cytosol. 1-deoxy-D-xylulose reductoisomerase, reversible (EC 1.1.1.267), encoded by EC2850400_RS22610 or WP_001396429.1.
- 2-C-methyl-D-erythritol 4-phosphate + CTP + proton → 4-(cytidine 5-diphospho)-2-C-methyl-D-erythritol + Diphosphate in the cytosol. 2-C-methyl-D-erythritol 4-phosphate cytidylyltransferase (EC 2.7.7.60), encoded by EC2850400_RS09595 or WP_000246138.1.
- 4-(cytidine 5-diphospho)-2-C-methyl-D-erythritol + ATP → 2-phospho-4-(cytidine 5-diphospho)-2-C-methyl-D-erythritol + ADP + proton in the cytosol. 4-(cytidine 5-diphospho)-2-C-methyl-D-erythritol kinase (EC 2.7.1.148), encoded by EC2850400_RS17150.
- 2-phospho-4-(cytidine 5-diphospho)-2-C-methyl-D-erythritol → 2-C-methyl-D-erythritol 2,4-cyclodiphosphate + CMP in the cytosol. 2-C-methyl-D-erythritol 2,4-cyclodiphosphate synthase (EC 4.6.1.12), encoded by WP_001219242.1 or EC2850400_RS09600.
- 2-C-methyl-D-erythritol 2,4-cyclodiphosphate + Nicotinamide adenine dinucleotide - reduced → 1-hydroxy-2-methyl-2-(E)-butenyl 4-diphosphate + Water + Nicotinamide adenine dinucleotide in the cytosol. 2C-methyl-D-erythritol 2,4 cyclodiphosphate dehydratase (EC 1.17.7.1), encoded by EC2850400_RS10500.
- 1-hydroxy-2-methyl-2-(E)-butenyl 4-diphosphate + proton + Nicotinamide adenine dinucleotide - reduced → Dimethylallyl diphosphate + Water + Nicotinamide adenine dinucleotide in the cytosol. 1-hydroxy-2-methyl-2-(E)-butenyl 4-diphosphate reductase (dmpp) (EC 1.17.1.2), encoded by EC2850400_RS23295 or WP_001166395.1.
- Aspulvinone E + 2 Dimethylallyl diphosphate ⇌ Aspulvinone H + 2 Diphosphate in the cytosol. Dimethylallyl-diphosphate:aspulvinone-E dimethylallyltransferase, encoded by EC2850400_RS02660.
- 1-hydroxy-2-methyl-2-(E)-butenyl 4-diphosphate + proton + Nicotinamide adenine dinucleotide phosphate - reduced ⇌ Dimethylallyl diphosphate + Water + Nicotinamide adenine dinucleotide phosphate in the cytosol. 4-hydroxy-3-methylbut-2-enyl diphosphate reductase (NADP), reversible (EC 1.17.1.2), encoded by WP_001166395.1 or EC2850400_RS23295.
- Dimethylallyl diphosphate + Leachianone G ⇌ Diphosphate + Sophoraflavanone G in the cytosol. dimethylallyl-diphosphate:leachianone-G 2-dimethylallyltransferase, encoded by EC2850400_RS01940.
- Dimethylallyl diphosphate + Naringenin ⇌ Flavaprenin + Diphosphate in the cytosol. dimethylallyl-diphosphate:naringenin 8-dimethylallyltransferase, encoded by EC2850400_RS04580.
- 1-hydroxy-2-methyl-2-(E)-butenyl 4-diphosphate + proton + Nicotinamide adenine dinucleotide - reduced → Water + Isopentenyl diphosphate + Nicotinamide adenine dinucleotide in the cytosol. 1-hydroxy-2-methyl-2-(E)-butenyl 4-diphosphate reductase (ipdp) (EC 1.17.1.2), encoded by WP_001166395.1 or EC2850400_RS23295.
- 2-trans,6-trans,10-trans-geranylgeranyl diphosphate(3-) + Isopentenyl diphosphate → all-trans-Pentaprenyl diphosphate + Diphosphate in the cytosol. geranylgeranyltranstransferase (EC 2.5.1.81), encoded by EC2850400_RS06755.
- Isopentenyl diphosphate + all-trans-Pentaprenyl diphosphate → all-trans-Hexaprenyl diphosphate + Diphosphate in the cytosol. trans-pentaprenyltranstransferase (EC 2.5.1.90), encoded by EC2850400_RS06755.
- all-trans-Hexaprenyl diphosphate + Isopentenyl diphosphate → all-trans-Heptaprenyl diphosphate + Diphosphate in the cytosol. trans-hexaprenyltranstransferase (EC 2.5.1.30), encoded by EC2850400_RS06755.
- all-trans-Heptaprenyl diphosphate + Isopentenyl diphosphate → all-trans-Octaprenyl diphosphate + Diphosphate in the cytosol. all-trans-Heptaprenyltransferase (EC 2.5.1.90), encoded by EC2850400_RS06755.
- Farnesyl diphosphate + 4 Isopentenyl diphosphate → all-trans-Heptaprenyl diphosphate + 4 Diphosphate in the cytosol. prenyl transferase (EC 2.5.1.30), no gene assigned.
- 1-hydroxy-2-methyl-2-(E)-butenyl 4-diphosphate + proton + Nicotinamide adenine dinucleotide phosphate - reduced → Water + Isopentenyl diphosphate + Nicotinamide adenine dinucleotide phosphate in the cytosol. isopentenyl-diphosphateNAD(P)+ oxidoreductase (EC 1.17.1.2), encoded by EC2850400_RS23295 or WP_001166395.1.
- Water + O2 + Prenyl-L-cysteine → L-cysteine + Hydrogen peroxide + Prenal in the cytosol. S-prenyl-L-cysteine:oxygen oxidoreductase, encoded by WP_001295196.1.
- 4-hydroxybenzoate + all-trans-Nonaprenyl diphosphate; solanesyl diphosphate ⇌ Nonaprenyl-4-hydroxybenzoate + Diphosphate in the cytosol. solanesyl-diphosphate:4-hydroxybenzoate nonaprenyltransferase, encoded by EC2850400_RS02660.